One subsystem of SRR9220364.asm1 (Gibbons-Lab/2021_microbiome_course_data), a genome-scale metabolic model of an organism or community that the file does not name: 43 reactions and 24 genes.
The model file names no subsystems; reactions are grouped by the subsystem or pathway that their identifiers have in BiGG, VMH, KEGG or MetaCyc, so a group may be only a fragment of its pathway.

1. 2-Acetolactate methylmutase
   (S)-2-Acetolactate -> 2-Oxo-3-hydroxyisovalerate  (cytosol)
   Genes: k141_13_74

2. (R)-2,3-Dihydroxy-3-methylbutanoate:NADP+ oxidoreductase
   (R)-2,3-Dihydroxy-3-methylbutanoate + NADP+ <-> 2-Oxo-3-hydroxyisovalerate + H+ + NADPH  (cytosol)
   Genes: k141_13_74

3. 2 methylbutanal dehydrogenase acid forming
   2 methylbutyraldehyde + H2O + NAD+ <-> 2 methyl butanoic acid + 2 H+ + NADH  (cytosol)

4. Acetolactate synthase, EC 2.2.1.6
   (S)-2-Acetolactate + Thiamine diphosphate <-> Hydroxy ethyl Thiamin diphosphate + Pyruvate  (cytosol)

5. O3-Acetyl-L-serine acetate-lyase (adding hydrogen sulfide)
   O-Acetyl-L-serine + Reduced thioredoxin + Thiosulfate -> Acetate + L-Cysteine + Sulfite + Oxidized thioredoxin + H+  (cytosol)
   Genes: k141_9_16

6. Aspartate transaminase
   2-Oxoglutarate + L-Cysteine -> L-Glutamate + Mercaptopyruvate  (cytosol)
   Genes: k141_24_199

7. Acetyldiaminopimelate transaminase
   2-Oxoglutarate + N6 Acetyl LL 2 6 diaminoheptanedioate + H+ <-> N Acetyl L 2 amino 6 oxopimelate + L-Glutamate  (cytosol)

8. Aminopeptidase
   Ala L glu L + H2O <-> L-Alanine + L-Glutamate  (cytosol)
   Genes: k141_21_117

9. L-alanine dehydrogenase, EC 1.4.1.1
   L-Alanine + H2O + NAD+ -> H+ + NADH + Ammonium + Pyruvate  (cytosol)
   Genes: k141_9_291

10. Aminopeptidase
   Ala L asp L + H2O <-> L-Alanine + L-Aspartate  (cytosol)
   Genes: k141_21_117

11. Aminopeptidase
   H2O + H+ + Met L ala L C8H16N2O3S <-> L-Alanine + L-Methionine  (cytosol)
   Genes: k141_21_117

12. Aminopeptidase
   Gly asp L + H2O <-> L-Aspartate + Glycine  (cytosol)
   Genes: k141_21_117

13. Argininosuccinate synthase, reversible
   L-Aspartate + ATP + L-Citrulline -> AMP + N(omega)-(L-Arginino)succinate + Diphosphate + H+  (cytosol)
   Genes: k141_9_511

14. Aminopeptidase
   Gly asn L + H2O <-> L-Asparagine + Glycine  (cytosol)
   Genes: k141_21_117

15. Aminopeptidase
   Gly glu L + H2O <-> L-Glutamate + Glycine  (cytosol)
   Genes: k141_21_117

16. Ornithine transacetylase, EC 2.3.1.35
   N2-Acetyl-L-ornithine + L-Glutamate <-> N-Acetyl-L-glutamate + Ornithine  (cytosol)
   Genes: k141_9_516

17. Ornithine carbamoyltransferase
   Carbamoyl phosphate + Ornithine <-> L-Citrulline + H+ + Phosphate  (cytosol)
   Genes: k141_9_513

18. Aminopeptidase
   Gly pro L C7H12N2O3 + H2O -> Glycine + H+ + L-Proline  (cytosol)
   Genes: k141_21_117

19. Aminopeptidase
   H2O + Proline-histidine-glutamine tripeptide -> L-Glutamate + L-Histidine + L-Proline  (cytosol)
   Genes: k141_21_117

20. Aminopeptidase
   H2O + Serine-glutamine-glycine tripeptide -> L-Glutamate + Glycine + L-Serine  (cytosol)
   Genes: k141_21_117

21. Carbamoyl-phosphate synthase (glutamine-hydrolysing)
   2 ATP + L-Glutamine + H2O + Bicarbonate -> 2 ADP + Carbamoyl phosphate + L-Glutamate + 2 H+ + Phosphate  (cytosol)
   Genes: k141_9_79 and k141_9_80

22. Chorismate synthase
   5-O-(1-Carboxyvinyl)-3-phosphoshikimate -> Chorismate + Phosphate  (cytosol)
   Genes: k141_9_270

23. Cystathionine gamma-lyase
   O-Acetyl-L-serine + L-Homocysteine -> Acetate + L-Cystathionine + H+  (cytosol)
   Genes: k141_9_17

24. 3-dehydroquinate synthase
   2-Dehydro-3-deoxy-D-arabino-heptonate 7-phosphate -> 3-Dehydroquinate + Phosphate  (cytosol)
   Genes: k141_9_271

25. Homoserine kinase
   ATP + L-Homoserine -> ADP + O-Phospho-L-homoserine + H+  (cytosol)
   Genes: k141_28_12

26. 3-isopropylmalate dehydrogenase
   3-Carboxy-2-hydroxy-4-methylpentanoate + NAD+ -> (2S)-2-isopropyl-3-oxosuccinate + H+ + NADH  (cytosol)
   Genes: k141_15_10

27. (2S)-2-isopropyl-3-oxosuccinate decarboxylation (spontaneous)
   (2S)-2-isopropyl-3-oxosuccinate + H+ -> 4-Methyl-2-oxopentanoate + CO2  (cytosol)

28. LL-diaminopimelate aminotransferase, EC 2.6.1.83
   LL-2,6-Diaminoheptanedioate + 2-Oxoglutarate -> L-Glutamate + H2O + H+ + 2,3,4,5-Tetrahydrodipicolinate  (cytosol)
   Genes: k141_9_39

29. L-Histidinol NAD oxidoreductase
   L-Histidinol + NAD+ -> H+ + L-Histidinal + NADH  (cytosol)
   Genes: k141_21_162

30. L-Histidinal NAD oxidoreductase
   H2O + L-Histidinal + NAD+ -> 2 H+ + L-Histidine + NADH  (cytosol)
   Genes: k141_21_162

31. 5-methyltetrahydropteroyltriglutamate methyltransferase
   S-Adenosyl-L-homocysteine + H+ + 5 Methyltetrahydropteroyltri L glutamate C25H36N8O12 <-> S-Adenosyl-L-methionine + Tetrahydropteroyltri L glutamate C24H34N8O12  (cytosol)
   Genes: k141_9_328

32. Pyridoxal-5-phosphate synthase
   Glyceraldehyde 3-phosphate + L-Glutamine + Alpha-D-Ribose 5-phosphate -> L-Glutamate + 3 H2O + H+ + Phosphate + Pyridoxal 5'-phosphate  (cytosol)
   Genes: k141_28_3 and k141_28_4

33. Pyridoxal-5-phosphate synthase
   Glyceraldehyde 3-phosphate + L-Glutamine + D-Ribulose 5-phosphate -> L-Glutamate + 3 H2O + H+ + Phosphate + Pyridoxal 5'-phosphate  (cytosol)
   Genes: k141_28_3 and k141_28_4

34. Phosphoribosyl-ATP pyrophosphatase
   H2O + 1-(5-Phosphoribosyl)-ATP -> Diphosphate + 1-(5-Phosphoribosyl)-AMP + H+  (cytosol)
   Genes: k141_9_462

35. 2 oxobutanoyl coa phosphotransacetylation
   2-Methylbutanoyl-CoA + Phosphate -> 2 methylbutanoyl p + CoA  (cytosol)
   Genes: k141_9_252

36. 2 methylbutanoyl p acyl kinase
   2 methylbutanoyl p + ADP -> 2 methyl butanoic acid + ATP  (cytosol)
   Genes: k141_9_253

37. Isovaleryl coa phosphotransacetylation
   Isovaleryl-CoA + Phosphate -> CoA + Isovaleryl phosphate  (cytosol)
   Genes: k141_9_252

38. Isovaleryl p acyl kinase
   ADP + Isovaleryl phosphate -> 3 methylbutanoic acid + ATP  (cytosol)
   Genes: k141_9_253

39. Isobutyryl phosphotransacetylase
   Isobutyryl-CoA + Phosphate -> CoA + Isobutyryl phosphate  (cytosol)
   Genes: k141_9_252

40. Isobutyryl p acyl kinase
   ADP + Isobutyryl phosphate -> 2 methylpropanoic acid + ATP  (cytosol)
   Genes: k141_9_253

41. 2 methylpropanoic acid transport H symport
   2 methylpropanoic acid [cytosol] + H+ [cytosol] <-> 2 methylpropanoic acid [extracellular space] + H+ [extracellular space]

42. Phospho-threonine phosphatase
   H2O + L-Threonine O-3-phosphate <-> Phosphate + L-Threonine  (cytosol)
   Genes: k141_13_41

43. Phenylpyruvate oxidation chemical
   O2 + Phenylpyruvate -> Benzaldehyde + H+ + Oxalate  (cytosol)

Genes: k141_13_74, k141_9_253, k141_9_16, k141_9_291, k141_21_117, k141_9_511, k141_24_199, k141_9_79, k141_9_80, k141_9_270, k141_9_17, k141_9_271, k141_28_12, k141_15_10, k141_9_39, k141_21_162, k141_9_328, k141_9_513, k141_9_516, k141_28_3, k141_28_4, k141_9_462, k141_9_252, k141_13_41

Subsystem: Amino Acid Metabolism